UTP and CTP dephosphorylation I in an organism or community that the file does not name
Subsystem of gapseq_com (YunliEricHsieh/IMIC), a genome-scale metabolic model of an organism or community that the file does not name. It holds 31 reactions and 73 genes.
The model file names no subsystems; reactions are grouped by the subsystem or pathway that their identifiers have in BiGG, VMH, KEGG or MetaCyc, so a group may be only a fragment of its pathway.

1. ATP phosphohydrolase
   ATP-c0 + H2O-c0 -> H+-c0 + ADP-c0 + Phosphate-c0  (c 8)
   Genes: HLX50_02235

2. UTP phosphohydrolase
   UTP-c0 + H2O-c0 -> H+-c0 + UDP-c0 + Phosphate-c0  (c 8)
   Genes: HLX50_12035

3. Adenosine 5'-monophosphate phosphohydrolase
   AMP-c0 + H2O-c0 -> Adenosine-c0 + Phosphate-c0  (c 8)
   Genes: HLX50_10950

4. GTP phosphohydrolase
   GTP-c0 + H2O-c0 -> H+-c0 + GDP-c0 + Phosphate-c0  (c 8)
   Genes: HLX50_04635

5. Cytidine-5'-monophosphate phosphohydrolase
   CMP-c0 + H2O-c0 -> Cytidine-c0 + Phosphate-c0  (c 8)
   Genes: HLX50_22350

6. UTP:ammonia ligase (ADP-forming)
   UTP-c0 + ATP-c0 + NH3-c0 -> 2 H+-c0 + CTP-c0 + ADP-c0 + Phosphate-c0  (c 8)
   Genes: HLX50_10420

7. CTP phosphohydrolase
   CTP-c0 + H2O-c0 -> H+-c0 + CDP-c0 + Phosphate-c0  (c 8)
   Genes: HLX50_05565

8. UTP:L-glutamine amido-ligase (ADP-forming)
   UTP-c0 + ATP-c0 + L-Glutamine-c0 + H2O-c0 -> 2 H+-c0 + CTP-c0 + ADP-c0 + L-Glutamate-c0 + Phosphate-c0  (c 8)
   Genes: HLX50_09775 or HLX50_11705 or HLX50_18945

9. Thiamin diphosphate phosphohydrolase
   TPP-c0 + H2O-c0 -> 2 H+-c0 + Thiamine phosphate-c0 + Phosphate-c0  (c 8)
   Genes: HLX50_06415

10. ITP phosphohydrolase
   ITP-c0 + H2O-c0 -> H+-c0 + IDP-c0 + Phosphate-c0  (c 8)
   Genes: HLX50_22365

11. Uridine 5'-monophosphate phosphohydrolase
   UMP-c0 + H2O-c0 -> Uridine-c0 + Phosphate-c0  (c 8)
   Genes: HLX50_04650

12. Inosine 5'-monophosphate phosphohydrolase
   IMP-c0 + H2O-c0 -> Inosine-c0 + Phosphate-c0  (c 8)
   Genes: HLX50_09600 or HLX50_20965

13. Guanosine 5'-monophosphate phosphohydrolase
   GMP-c0 + H2O-c0 -> Guanosine-c0 + Phosphate-c0  (c 8)
   Genes: HLX50_15205 and HLX50_21835

14. Thymidylate 5'-phosphohydrolase
   dTMP-c0 + H2O-c0 -> Thymidine-c0 + Phosphate-c0  (c 8)
   Genes: HLX50_06855

15. 2'-Deoxycytidine 5'-monophosphate phosphohydrolase
   dCMP-c0 + H2O-c0 -> Deoxycytidine-c0 + Phosphate-c0  (c 8)
   Genes: HLX50_08465 or HLX50_19205

16. 2'-Deoxyguanosine 5'-monophosphate phosphohydrolase
   dGMP-c0 + H2O-c0 -> Deoxyguanosine-c0 + Phosphate-c0  (c 8)

17. 2'-Deoxyadenosine 5'-monophosphate phosphohydrolase
   dAMP-c0 + H2O-c0 -> Deoxyadenosine-c0 + Phosphate-c0  (c 8)
   Genes: HLX50_01015

18. 2'-Deoxyuridine 5'-monophosphate phosphohydrolase
   dUMP-c0 + H2O-c0 -> Deoxyuridine-c0 + Phosphate-c0  (c 8)
   Genes: HLX50_10805

19. NTP phosphohydrolase
   H2O-c0 + NTP-c0 -> H+-c0 + Phosphate-c0 + NDP-c0  (c 8)
   Genes: HLX50_20655

20. Nicotinamide ribonucleotide phosphohydrolase
   Nicotinamide ribonucleotide-c0 + H2O-c0 -> N-Ribosylnicotinamide-c0 + Phosphate-c0  (c 8)
   Genes: HLX50_02015 or HLX50_23655

21. dUTP nucleotidohydrolase
   dUTP-c0 + H2O-c0 -> H+-c0 + dUDP-c0 + Phosphate-c0  (c 8)
   Genes: (HLX50_01275 and (HLX50_02025 or HLX50_02140 or HLX50_04245 or HLX50_05355 or HLX50_06070 or HLX50_08055 or HLX50_08315 or HLX50_08810 or HLX50_09540 or HLX50_09770 or HLX50_09775 or HLX50_09810 or HLX50_10420 or HLX50_10870 or HLX50_11865 or HLX50_12035 or HLX50_12590 or HLX50_12600 or HLX50_12605 or HLX50_12615 or HLX50_12620 or HLX50_12630 or HLX50_12875 or HLX50_12880 or HLX50_16200 or HLX50_18945 or HLX50_19225 or HLX50_20600 or HLX50_20680 or HLX50_20705 or HLX50_22920 or HLX50_24185 or HLX50_24845) and (HLX50_04175 or HLX50_10145 or HLX50_21100) and HLX50_04790 and HLX50_12595 and HLX50_20985) or HLX50_10275

22. Xanthosine 5'-phosphate phosphohydrolase
   XMP-c0 + H2O-c0 -> Xanthosine-c0 + Phosphate-c0  (c 8)
   Genes: HLX50_11870

23. Nicotinate D-ribonucleotide phosphohydrolase
   Nicotinate ribonucleotide-c0 + H2O-c0 -> Nicotinate D-ribonucleoside-c0 + Phosphate-c0  (c 8)
   Genes: HLX50_08110

24. 5'-ribonucleotide phosphohydrolase
   H2O-c0 + 5'-Ribonucleotide-c0 -> H+-c0 + Phosphate-c0 + Ribonucleoside-c0  (c 8)
   Genes: HLX50_16305 or HLX50_21220 or HLX50_21335 or HLX50_22975

25. 5'-nucleotidase (dIMP) (periplasm)
   dIMP-c0 + H2O-c0 -> Phosphate-c0 + Deoxyinosine-c0  (c 8)
   Genes: HLX50_03260 or HLX50_14990 or HLX50_20295 or HLX50_22670

26. nucleoside-triphosphatase (dITP)
   dITP-c0 + H2O-c0 -> H+-c0 + dIDP-c0 + Phosphate-c0  (c 8)
   Genes: HLX50_03260 or HLX50_14990 or HLX50_20295 or HLX50_22670

27. RXN0-5074.c
   XTP-c0 + H2O-c0 -> H+-c0 + XDP-c0 + Phosphate-c0  (c 8)
   Genes: HLX50_03260 or HLX50_14990 or HLX50_20295 or HLX50_22670

28. nucleoside triphosphate phosphohydrolase
   dGTP-c0 + H2O-c0 -> H+-c0 + dGDP-c0 + Phosphate-c0  (c 8)
   Genes: HLX50_07260

29. nucleoside triphosphate phosphohydrolase
   dATP-c0 + H2O-c0 -> H+-c0 + dADP-c0 + Phosphate-c0  (c 8)

30. nucleoside triphosphate phosphohydrolase
   dCTP-c0 + H2O-c0 -> H+-c0 + dCDP-c0 + Phosphate-c0  (c 8)

31. NUCLEOSIDE-TRIPHOSPHATASE-RXN.d.maizeexp.TDP_TTP
   TTP-c0 + H2O-c0 -> H+-c0 + dTDP-c0 + Phosphate-c0  (c 8)